# Biosynthesis of secondary metabolites - Flagellatimonas centrodinii (part 1 of 2)
KEGG pathway fce01110
Organism: Flagellatimonas centrodinii (Prokaryotes > Bacteria > other Gammaproteobacteria > Flagellatimonas)
Derived from the reference map by orthology, which does not show that the pathway is active here.
Class: Pathway map

[Valine/isoleucine biosynthesis, pyruvate => valine / 2-oxobutanoate => isoleucine (module M00019, complete in this genome)]
1) Pyruvate <=> (S)-2-Acetolactate. (S)-2-Acetolactate + CO2 <=> 2 Pyruvate (R00226, EC 2.2.1.6). Catalysed by acetolactate synthase I/II/III large subunit: ilvB (JN531_013400); acetolactate synthase I/III small subunit: ilvN (JN531_013420).
2) (S)-2-Acetolactate <=> 3-Hydroxy-3-methyl-2-oxobutanoic acid (R05071, EC 1.1.1.86). Catalysed by ketol-acid reductoisomerase: ilvC (JN531_013425).
3) 3-Hydroxy-3-methyl-2-oxobutanoic acid <=> (R)-2,3-Dihydroxy-3-methylbutanoate. (R)-2,3-Dihydroxy-3-methylbutanoate + NADP+ <=> 3-Hydroxy-3-methyl-2-oxobutanoic acid + NADPH + H+ (R04440, EC 1.1.1.86). Catalysed by ketol-acid reductoisomerase: ilvC.
* Alternative to steps 2-3: (S)-2-Acetolactate => (R)-2,3-Dihydroxy-3-methylbutanoate. (R)-2,3-Dihydroxy-3-methylbutanoate + NADP+ <=> (S)-2-Acetolactate + NADPH + H+ (R04439, EC 1.1.1.86). Catalysed by ketol-acid reductoisomerase: ilvC.
4) (R)-2,3-Dihydroxy-3-methylbutanoate <=> 3-Methyl-2-oxobutanoic acid. (R)-2,3-Dihydroxy-3-methylbutanoate <=> 3-Methyl-2-oxobutanoic acid + H2O (R04441, EC 4.2.1.9). Catalysed by dihydroxy-acid dehydratase: ilvD (JN531_000600).
5) 3-Methyl-2-oxobutanoic acid <=> L-Valine. L-Valine + 2-Oxoglutarate <=> 3-Methyl-2-oxobutanoic acid + L-Glutamate (R01214, EC 2.6.1.42). Catalysed by branched-chain amino acid aminotransferase: JN531_004270, JN531_015800.
6) New starting compound: 2-Oxobutanoate <=> (S)-2-Aceto-2-hydroxybutanoate. Pyruvate + 2-Oxobutanoate <=> (S)-2-Aceto-2-hydroxybutanoate + CO2 (R08648, EC 2.2.1.6). Catalysed by acetolactate synthase I/II/III large subunit: ilvB; acetolactate synthase I/III small subunit: ilvN.
7) (S)-2-Aceto-2-hydroxybutanoate <=> (R)-3-Hydroxy-3-methyl-2-oxopentanoate (R05069, EC 1.1.1.86). Catalysed by ketol-acid reductoisomerase: ilvC.
8) (R)-3-Hydroxy-3-methyl-2-oxopentanoate <=> (R)-2,3-Dihydroxy-3-methylpentanoate. (R)-2,3-Dihydroxy-3-methylpentanoate + NADP+ <=> (R)-3-Hydroxy-3-methyl-2-oxopentanoate + NADPH + H+ (R05068, EC 1.1.1.86). Catalysed by ketol-acid reductoisomerase: ilvC.
9) (R)-2,3-Dihydroxy-3-methylpentanoate <=> (S)-3-Methyl-2-oxopentanoic acid. (R)-2,3-Dihydroxy-3-methylpentanoate <=> (S)-3-Methyl-2-oxopentanoic acid + H2O (R05070, EC 4.2.1.9). Catalysed by dihydroxy-acid dehydratase: ilvD.
10) (S)-3-Methyl-2-oxopentanoic acid <=> L-Isoleucine. L-Isoleucine + 2-Oxoglutarate <=> (S)-3-Methyl-2-oxopentanoic acid + L-Glutamate (R02199, EC 2.6.1.42). Catalysed by branched-chain amino acid aminotransferase: JN531_004270, JN531_015800.

[Histidine biosynthesis, PRPP => histidine (module M00026, complete in this genome)]
1) 5-Phospho-alpha-D-ribose 1-diphosphate <=> 1-(5-Phospho-D-ribosyl)-ATP. 1-(5-Phospho-D-ribosyl)-ATP + Diphosphate <=> ATP + 5-Phospho-alpha-D-ribose 1-diphosphate (R01071, EC 2.4.2.17). Catalysed by ATP phosphoribosyltransferase: hisG (JN531_003145); ATP phosphoribosyltransferase regulatory subunit: JN531_011600.
2) 1-(5-Phospho-D-ribosyl)-ATP <=> Phosphoribosyl-AMP. 1-(5-Phospho-D-ribosyl)-ATP + H2O <=> Phosphoribosyl-AMP + Diphosphate (R04035, EC 3.6.1.31). Catalysed by phosphoribosyl-ATP pyrophosphohydrolase: JN531_006330.
3) Phosphoribosyl-AMP <=> 5-(5-Phospho-D-ribosylaminoformimino)-1-(5-phosphoribosyl)-imidazole-4-carboxamide. Phosphoribosyl-AMP + H2O <=> 5-(5-Phospho-D-ribosylaminoformimino)-1-(5-phosphoribosyl)-imidazole-4-carboxamide (R04037, EC 3.5.4.19). Catalysed by phosphoribosyl-AMP cyclohydrolase: hisI (JN531_001845).
4) 5-(5-Phospho-D-ribosylaminoformimino)-1-(5-phosphoribosyl)-imidazole-4-carboxamide <=> N-(5'-Phospho-D-1'-ribulosylformimino)-5-amino-1-(5''-phospho-D-ribosyl)-4-imidazolecarboxamide (R04640, EC 5.3.1.16). Catalysed by phosphoribosylformimino-5-aminoimidazole carboxamide ribotide isomerase: hisA (JN531_006320).
5) N-(5'-Phospho-D-1'-ribulosylformimino)-5-amino-1-(5''-phospho-D-ribosyl)-4-imidazolecarboxamide <=> D-erythro-1-(Imidazol-4-yl)glycerol 3-phosphate. N-(5'-Phospho-D-1'-ribulosylformimino)-5-amino-1-(5''-phospho-D-ribosyl)-4-imidazolecarboxamide + L-Glutamine <=> D-erythro-1-(Imidazol-4-yl)glycerol 3-phosphate + 1-(5'-Phosphoribosyl)-5-amino-4-imidazolecarboxamide + L-Glutamate (R04558, EC 4.3.2.10). Catalysed by imidazole glycerol-phosphate synthase subunit HisF: hisF (JN531_006325); imidazole glycerol-phosphate synthase subunit HisH: hisH (JN531_006315).
6) D-erythro-1-(Imidazol-4-yl)glycerol 3-phosphate <=> 3-(Imidazol-4-yl)-2-oxopropyl phosphate. D-erythro-1-(Imidazol-4-yl)glycerol 3-phosphate <=> 3-(Imidazol-4-yl)-2-oxopropyl phosphate + H2O (R03457, EC 4.2.1.19). Catalysed by imidazoleglycerol-phosphate dehydratase: hisB (JN531_006310).
7) 3-(Imidazol-4-yl)-2-oxopropyl phosphate <=> L-Histidinol phosphate. L-Histidinol phosphate + 2-Oxoglutarate <=> 3-(Imidazol-4-yl)-2-oxopropyl phosphate + L-Glutamate (R03243, EC 2.6.1.9). Catalysed by histidinol-phosphate aminotransferase: hisC (JN531_015270).
8) L-Histidinol phosphate <=> L-Histidinol. L-Histidinol phosphate + H2O <=> L-Histidinol + Orthophosphate (R03013, EC 3.1.3.15). Catalysed by histidinol-phosphatase: JN531_008795.
9) L-Histidinol <=> L-Histidinal. L-Histidinol + NAD+ <=> L-Histidinal + NADH + H+ (R03012, EC 1.1.1.23). Catalysed by histidinol dehydrogenase: hisD (JN531_003140).
10) L-Histidinal <=> L-Histidine. L-Histidinal + H2O + NAD+ <=> L-Histidine + NADH + H+ (R01163, EC 1.1.1.23). Catalysed by histidinol dehydrogenase: hisD.

[Heme biosynthesis, plants and bacteria, glutamate => heme (module M00121, complete in this genome)]
1) L-Glutamate <=> L-Glutamyl-tRNA(Glu). tRNA(Glu) + L-Glutamate + ATP <=> L-Glutamyl-tRNA(Glu) + Diphosphate + AMP (R05578, EC 6.1.1.17). Catalysed by glutamyl-tRNA synthetase: gltX (JN531_001830).
2) L-Glutamyl-tRNA(Glu) <=> (S)-4-Amino-5-oxopentanoate. L-Glutamyl-tRNA(Glu) + NADPH + H+ <=> (S)-4-Amino-5-oxopentanoate + tRNA(Glu) + NADP+ (R04109, EC 1.2.1.70). Catalysed by glutamyl-tRNA reductase: hemA (JN531_011395).
3) (S)-4-Amino-5-oxopentanoate <=> 5-Aminolevulinate. 5-Aminolevulinate <=> (S)-4-Amino-5-oxopentanoate (R02272, EC 5.4.3.8). Catalysed by glutamate-1-semialdehyde 2,1-aminomutase: hemL (JN531_009010).
4) 5-Aminolevulinate <=> Porphobilinogen. 2 5-Aminolevulinate <=> Porphobilinogen + 2 H2O (R00036, EC 4.2.1.24). Catalysed by porphobilinogen synthase: hemB (JN531_006355).
5) Porphobilinogen <=> Hydroxymethylbilane. 4 Porphobilinogen + H2O <=> Hydroxymethylbilane + 4 Ammonia (R00084, EC 2.5.1.61). Catalysed by hydroxymethylbilane synthase: hemC (JN531_008545).
6) Hydroxymethylbilane <=> Uroporphyrinogen III. Hydroxymethylbilane <=> Uroporphyrinogen III + H2O (R03165, EC 4.2.1.75). Catalysed by uroporphyrinogen-III synthase: JN531_004725; uroporphyrinogen III methyltransferase / synthase: JN531_008265.
7) Uroporphyrinogen III <=> Coproporphyrinogen III. Uroporphyrinogen III <=> Coproporphyrinogen III + 4 CO2 (R03197, EC 4.1.1.37). Catalysed by uroporphyrinogen decarboxylase: hemE (JN531_006775).
8) Coproporphyrinogen III <=> Protoporphyrinogen IX. Coproporphyrinogen III + Oxygen <=> Protoporphyrinogen IX + 2 CO2 + 2 H2O (R03220, EC 1.3.3.3). Catalysed by coproporphyrinogen III oxidase: hemF (JN531_008170).
9) Protoporphyrinogen IX => Protoporphyrin. Protoporphyrinogen IX + 3 Acceptor <=> Protoporphyrin + 3 Reduced acceptor (R12605, EC 1.3.99.-). Catalysed by protoporphyrinogen IX oxidase: JN531_007670.
10) Protoporphyrin <=> Heme. Protoporphyrin + Fe2+ <=> Heme + 2 H+ (R00310, EC 4.98.1.1). Catalysed by protoporphyrin/coproporphyrin ferrochelatase: hemH (JN531_010365).

[Siroheme biosynthesis, glutamyl-tRNA => siroheme (module M00846, complete in this genome)]
1) L-Glutamyl-tRNA(Glu) <=> (S)-4-Amino-5-oxopentanoate. Reaction R04109 (hemA), as in step 2 of module M00121.
2) (S)-4-Amino-5-oxopentanoate <=> 5-Aminolevulinate. Reaction R02272 (hemL), as in step 3 of module M00121.
3) 5-Aminolevulinate <=> Porphobilinogen. Reaction R00036 (hemB), as in step 4 of module M00121.
4) Porphobilinogen <=> Hydroxymethylbilane. Reaction R00084 (hemC), as in step 5 of module M00121.
5) Hydroxymethylbilane <=> Uroporphyrinogen III. Reaction R03165 (JN531_004725, JN531_008265), as in step 6 of module M00121.
6) Uroporphyrinogen III <=> Precorrin 2. 2 S-Adenosyl-L-methionine + Uroporphyrinogen III <=> 2 S-Adenosyl-L-homocysteine + Precorrin 2 (R03194, EC 2.1.1.107). Catalysed by uroporphyrin-III C-methyltransferase / precorrin-2 dehydrogenase / sirohydrochlorin ferrochelatase: cysG (JN531_016505); uroporphyrinogen III methyltransferase / synthase: JN531_008265.
7) Precorrin 2 <=> Sirohydrochlorin. Precorrin 2 + NAD+ <=> Sirohydrochlorin + NADH + H+ (R03947, EC 1.3.1.76). Catalysed by uroporphyrin-III C-methyltransferase / precorrin-2 dehydrogenase / sirohydrochlorin ferrochelatase: cysG.
8) Sirohydrochlorin <=> Siroheme. Siroheme + 2 H+ <=> Fe2+ + Sirohydrochlorin (R02864, EC 4.99.1.4). Catalysed by uroporphyrin-III C-methyltransferase / precorrin-2 dehydrogenase / sirohydrochlorin ferrochelatase: cysG.

[Shikimate pathway, phosphoenolpyruvate + erythrose-4P => chorismate (module M00022, complete in this genome)]
1) Phosphoenolpyruvate + D-Erythrose 4-phosphate <=> 2-Dehydro-3-deoxy-D-arabino-heptonate 7-phosphate. Phosphoenolpyruvate + D-Erythrose 4-phosphate + H2O <=> 2-Dehydro-3-deoxy-D-arabino-heptonate 7-phosphate + Orthophosphate (R01826, EC 2.5.1.54). Catalysed by 3-deoxy-7-phosphoheptulonate synthase: JN531_008325, JN531_010855.
2) 2-Dehydro-3-deoxy-D-arabino-heptonate 7-phosphate <=> 3-Dehydroquinate. 2-Dehydro-3-deoxy-D-arabino-heptonate 7-phosphate <=> 3-Dehydroquinate + Orthophosphate (R03083, EC 4.2.3.4). Catalysed by 3-dehydroquinate synthase: aroB (JN531_006070).
3) 3-Dehydroquinate <=> 3-Dehydroshikimate. 3-Dehydroquinate <=> 3-Dehydroshikimate + H2O (R03084, EC 4.2.1.10). Catalysed by 3-dehydroquinate dehydratase II: aroQ (JN531_010960).
4) 3-Dehydroshikimate <=> Shikimate. Shikimate + NADP+ <=> 3-Dehydroshikimate + NADPH + H+ (R02413, EC 1.1.1.25). Catalysed by shikimate dehydrogenase: aroE (JN531_006350).
5) Shikimate <=> Shikimate 3-phosphate. ATP + Shikimate <=> ADP + Shikimate 3-phosphate (R02412, EC 2.7.1.71). Catalysed by shikimate kinase: JN531_006075.
6) Shikimate 3-phosphate <=> 5-O-(1-Carboxyvinyl)-3-phosphoshikimate. Phosphoenolpyruvate + Shikimate 3-phosphate <=> Orthophosphate + 5-O-(1-Carboxyvinyl)-3-phosphoshikimate (R03460, EC 2.5.1.19). Catalysed by 3-phosphoshikimate 1-carboxyvinyltransferase: aroA (JN531_015260).
7) 5-O-(1-Carboxyvinyl)-3-phosphoshikimate <=> Chorismate. 5-O-(1-Carboxyvinyl)-3-phosphoshikimate <=> Chorismate + Orthophosphate (R01714, EC 4.2.3.5). Catalysed by chorismate synthase: aroC (JN531_015205).

[Tryptophan biosynthesis, chorismate => tryptophan (module M00023, complete in this genome)]
1) Chorismate <=> Anthranilate. Chorismate + Ammonia <=> Anthranilate + Pyruvate + H2O (R00985, EC 4.1.3.27). Catalysed by anthranilate synthase component I: trpE (JN531_004480); anthranilate synthase component II: JN531_003645. Alternatively: Chorismate + L-Glutamine <=> Anthranilate + Pyruvate + L-Glutamate (R00986, EC 4.1.3.27). Catalysed by anthranilate synthase component I: trpE; anthranilate synthase component II: JN531_003645.
2) Anthranilate <=> N-(5-Phospho-D-ribosyl)anthranilate. N-(5-Phospho-D-ribosyl)anthranilate + Diphosphate <=> Anthranilate + 5-Phospho-alpha-D-ribose 1-diphosphate (R01073, EC 2.4.2.18). Catalysed by anthranilate phosphoribosyltransferase: trpD (JN531_003640).
3) N-(5-Phospho-D-ribosyl)anthranilate <=> 1-(2-Carboxyphenylamino)-1-deoxy-D-ribulose 5-phosphate (R03509, EC 5.3.1.24). Catalysed by phosphoribosylanthranilate isomerase: JN531_014875.
4) 1-(2-Carboxyphenylamino)-1-deoxy-D-ribulose 5-phosphate <=> Indoleglycerol phosphate. 1-(2-Carboxyphenylamino)-1-deoxy-D-ribulose 5-phosphate <=> Indoleglycerol phosphate + CO2 + H2O (R03508, EC 4.1.1.48). Catalysed by indole-3-glycerol phosphate synthase: trpC (JN531_003635).
5) Indoleglycerol phosphate <=> L-Tryptophan. L-Serine + Indoleglycerol phosphate <=> L-Tryptophan + D-Glyceraldehyde 3-phosphate + H2O (R02722, EC 4.2.1.20). Catalysed by tryptophan synthase alpha chain: trpA (JN531_014865); tryptophan synthase beta chain: trpB (JN531_014870).

[Glyoxylate cycle (module M00012, complete in this genome)]
1) Acetyl-CoA + Oxaloacetate <=> Citrate. Citrate + CoA <=> Acetyl-CoA + H2O + Oxaloacetate (R00351, EC 2.3.3.1, 2.3.3.5). Catalysed by citrate synthase: JN531_006115; 2-methylcitrate synthase: prpC (JN531_006980).
2) Citrate <=> cis-Aconitate. Citrate <=> cis-Aconitate + H2O (R01325, EC 4.2.1.3). Catalysed by aconitate hydratase: acnA (JN531_014185).
3) cis-Aconitate <=> Isocitrate. Isocitrate <=> cis-Aconitate + H2O (R01900, EC 4.2.1.3). Catalysed by aconitate hydratase: acnA.
4) Isocitrate <=> Glyoxylate. Isocitrate <=> Succinate + Glyoxylate (R00479, EC 4.1.3.1). Catalysed by isocitrate/methylisocitrate lyase: aceA (JN531_014375).
5) Acetyl-CoA + Glyoxylate <=> (S)-Malate. (S)-Malate + CoA <=> Acetyl-CoA + H2O + Glyoxylate (R00472, EC 2.3.3.9). Catalysed by malate synthase: aceB (JN531_014370).
6) (S)-Malate <=> Oxaloacetate. (S)-Malate + NAD+ <=> Oxaloacetate + NADH + H+ (R00342, EC 1.1.1.37). Catalysed by malate dehydrogenase: JN531_006380.

[Threonine biosynthesis, aspartate => homoserine => threonine (module M00018, complete in this genome)]
1) L-Aspartate <=> 4-Phospho-L-aspartate. ATP + L-Aspartate <=> ADP + 4-Phospho-L-aspartate (R00480, EC 2.7.2.4). Catalysed by aspartate kinase: JN531_009925.
2) 4-Phospho-L-aspartate <=> L-Aspartate 4-semialdehyde. L-Aspartate 4-semialdehyde + Orthophosphate + NADP+ <=> 4-Phospho-L-aspartate + NADPH + H+ (R02291, EC 1.2.1.11). Catalysed by aspartate-semialdehyde dehydrogenase: JN531_014895, asd (JN531_014900).
3) L-Aspartate 4-semialdehyde <=> L-Homoserine. L-Homoserine + NAD+ <=> L-Aspartate 4-semialdehyde + NADH + H+ (R01773, EC 1.1.1.3). Catalysed by homoserine dehydrogenase: JN531_013690. Alternatively: L-Homoserine + NADP+ <=> L-Aspartate 4-semialdehyde + NADPH + H+ (R01775, EC 1.1.1.3). Catalysed by homoserine dehydrogenase: JN531_013690.
4) L-Homoserine <=> O-Phospho-L-homoserine. ATP + L-Homoserine <=> ADP + O-Phospho-L-homoserine (R01771, EC 2.7.1.39). Catalysed by homoserine kinase type II: JN531_007800.
5) O-Phospho-L-homoserine <=> L-Threonine. O-Phospho-L-homoserine + H2O <=> L-Threonine + Orthophosphate (R01466, EC 4.2.3.1). Catalysed by threonine synthase: thrC (JN531_013695).

[Pantothenate biosynthesis, valine/L-aspartate => pantothenate (module M00119, complete in this genome)]
1) L-Valine <=> 3-Methyl-2-oxobutanoic acid. Reaction R01214 (JN531_004270, JN531_015800), as in step 5 of module M00019.
2) 3-Methyl-2-oxobutanoic acid <=> 2-Dehydropantoate. 5,10-Methylenetetrahydrofolate + 3-Methyl-2-oxobutanoic acid + H2O <=> Tetrahydrofolate + 2-Dehydropantoate (R01226, EC 2.1.2.11). Catalysed by 3-methyl-2-oxobutanoate hydroxymethyltransferase: panB (JN531_010640), panB (JN531_011505).
3) 2-Dehydropantoate <=> (R)-Pantoate. (R)-Pantoate + NADP+ <=> 2-Dehydropantoate + NADPH + H+ (R02472, EC 1.1.1.169). Catalysed by 2-dehydropantoate 2-reductase: JN531_015740.
4) New starting compound: L-Aspartate <=> beta-Alanine. L-Aspartate <=> beta-Alanine + CO2 (R00489, EC 4.1.1.11). Catalysed by aspartate 1-decarboxylase: JN531_011515.
5) (R)-Pantoate + beta-Alanine <=> Pantothenate. ATP + (R)-Pantoate + beta-Alanine <=> AMP + Diphosphate + Pantothenate (R02473, EC 6.3.2.1). Catalysed by pantoate--beta-alanine ligase: panC (JN531_011510).

[Leucine biosynthesis, 2-oxoisovalerate => 2-oxoisocaproate (module M00432, complete in this genome)]
1) 3-Methyl-2-oxobutanoic acid + Acetyl-CoA <=> alpha-Isopropylmalate. alpha-Isopropylmalate + CoA <=> Acetyl-CoA + 3-Methyl-2-oxobutanoic acid + H2O (R01213, EC 2.3.3.13). Catalysed by 2-isopropylmalate synthase: leuA (JN531_013435).
2) alpha-Isopropylmalate <=> (2R,3S)-3-Isopropylmalate. alpha-Isopropylmalate <=> 2-Isopropylmaleate + H2O (R03968, EC 4.2.1.33). Catalysed by 3-isopropylmalate/(R)-2-methylmalate dehydratase large subunit: leuC (JN531_014925); 3-isopropylmalate/(R)-2-methylmalate dehydratase small subunit: leuD (JN531_014910). Then: (2R,3S)-3-Isopropylmalate <=> 2-Isopropylmaleate + H2O (R04001, EC 4.2.1.33). Catalysed by 3-isopropylmalate/(R)-2-methylmalate dehydratase large subunit: leuC; 3-isopropylmalate/(R)-2-methylmalate dehydratase small subunit: leuD.
3) (2R,3S)-3-Isopropylmalate => 4-Methyl-2-oxopentanoate. (2R,3S)-3-Isopropylmalate + NAD+ <=> (2S)-2-Isopropyl-3-oxosuccinate + NADH + H+ (R04426, EC 1.1.1.85). Catalysed by 3-isopropylmalate dehydrogenase: leuB (JN531_014905). Then: 4-Methyl-2-oxopentanoate + CO2 <=> (2S)-2-Isopropyl-3-oxosuccinate (R01652). Non-enzymatic.

[dTDP-L-Rha biosynthesis, Glc-1P => dTDP-L-Rha (module M00793, complete in this genome)]
1) D-Glucose 1-phosphate <=> dTDP-glucose. dTTP + D-Glucose 1-phosphate <=> Diphosphate + dTDP-glucose (R02328, EC 2.7.7.24). Catalysed by glucose-1-phosphate thymidylyltransferase: rfbA (JN531_009090).
2) dTDP-glucose <=> dTDP-4-oxo-6-deoxy-D-glucose. dTDP-glucose <=> dTDP-4-oxo-6-deoxy-D-glucose + H2O (R06513, EC 4.2.1.46). Catalysed by dTDP-glucose 4,6-dehydratase: rfbB (JN531_009105).
3) dTDP-4-oxo-6-deoxy-D-glucose <=> dTDP-4-dehydro-beta-L-rhamnose (R06514, EC 5.1.3.13). Catalysed by dTDP-4-dehydrorhamnose 3,5-epimerase: rfbC (JN531_009095).
4) dTDP-4-dehydro-beta-L-rhamnose <=> dTDP-L-rhamnose. dTDP-L-rhamnose + NADP+ <=> dTDP-4-dehydro-beta-L-rhamnose + NADPH + H+ (R02777, EC 1.1.1.133). Catalysed by dTDP-4-dehydrorhamnose reductase: rfbD (JN531_009100).

[Riboflavin biosynthesis, plants and bacteria, GTP => riboflavin/FMN/FAD (module M00125, partly present)]
1) GTP <=> 2,5-Diamino-6-(5-phospho-D-ribosylamino)pyrimidin-4(3H)-one. GTP + 4 H2O <=> Formate + 2,5-Diamino-6-(5-phospho-D-ribosylamino)pyrimidin-4(3H)-one + 2 Orthophosphate (R00425, EC 3.5.4.25). Catalysed by GTP cyclohydrolase II: ribA (JN531_014310); 3,4-dihydroxy 2-butanone 4-phosphate synthase / GTP cyclohydrolase II: ribB (JN531_013930).
2) 2,5-Diamino-6-(5-phospho-D-ribosylamino)pyrimidin-4(3H)-one <=> 5-Amino-6-(5'-phosphoribosylamino)uracil. 2,5-Diamino-6-(5-phospho-D-ribosylamino)pyrimidin-4(3H)-one + H2O <=> 5-Amino-6-(5'-phosphoribosylamino)uracil + Ammonia (R03459, EC 3.5.4.26). Catalysed by diaminohydroxyphosphoribosylaminopyrimidine deaminase / 5-amino-6-(5-phosphoribosylamino)uracil reductase: ribD (JN531_013920).
3) 5-Amino-6-(5'-phosphoribosylamino)uracil <=> 5-Amino-6-(5'-phospho-D-ribitylamino)uracil. 5-Amino-6-(5'-phospho-D-ribitylamino)uracil + NADP+ <=> 5-Amino-6-(5'-phosphoribosylamino)uracil + NADPH + H+ (R03458, EC 1.1.1.193). Catalysed by diaminohydroxyphosphoribosylaminopyrimidine deaminase / 5-amino-6-(5-phosphoribosylamino)uracil reductase: ribD.
4) 5-Amino-6-(5'-phospho-D-ribitylamino)uracil <=> 5-Amino-6-(1-D-ribitylamino)uracil. Reaction R07280. No gene is listed for this step.
5) New starting compound: D-Ribulose 5-phosphate <=> L-3,4-Dihydroxybutan-2-one 4-phosphate. D-Ribulose 5-phosphate <=> L-3,4-Dihydroxybutan-2-one 4-phosphate + Formate (R07281, EC 4.1.99.12). Catalysed by 3,4-dihydroxy 2-butanone 4-phosphate synthase / GTP cyclohydrolase II: ribB.
6) 5-Amino-6-(1-D-ribitylamino)uracil + L-3,4-Dihydroxybutan-2-one 4-phosphate <=> 6,7-Dimethyl-8-(D-ribityl)lumazine. 5-Amino-6-(1-D-ribitylamino)uracil + L-3,4-Dihydroxybutan-2-one 4-phosphate <=> 6,7-Dimethyl-8-(D-ribityl)lumazine + 2 H2O + Orthophosphate (R04457, EC 2.5.1.78). Catalysed by 6,7-dimethyl-8-ribityllumazine synthase: ribH (JN531_013935).
7) 6,7-Dimethyl-8-(D-ribityl)lumazine <=> Riboflavin. 2 6,7-Dimethyl-8-(D-ribityl)lumazine <=> Riboflavin + 5-Amino-6-(1-D-ribitylamino)uracil (R00066, EC 2.5.1.9). Catalysed by riboflavin synthase: JN531_013925.
8) Riboflavin <=> FMN. ATP + Riboflavin <=> ADP + FMN (R00549, EC 2.7.1.26). Catalysed by riboflavin kinase / FMN adenylyltransferase: JN531_000715.
9) FMN <=> FAD. ATP + FMN <=> Diphosphate + FAD (R00161, EC 2.7.7.2). Catalysed by riboflavin kinase / FMN adenylyltransferase: JN531_000715.

[C5 isoprenoid biosynthesis, non-mevalonate pathway (module M00096, partly present)]
1) D-Glyceraldehyde 3-phosphate + Pyruvate <=> 1-Deoxy-D-xylulose 5-phosphate. Pyruvate + D-Glyceraldehyde 3-phosphate <=> 1-Deoxy-D-xylulose 5-phosphate + CO2 (R05636, EC 2.2.1.7). Catalysed by 1-deoxy-D-xylulose-5-phosphate synthase: dxs (JN531_016500).
2) 1-Deoxy-D-xylulose 5-phosphate <=> 2-C-Methyl-D-erythritol 4-phosphate. 2-C-Methyl-D-erythritol 4-phosphate + NADP+ <=> 1-Deoxy-D-xylulose 5-phosphate + NADPH + H+ (R05688, EC 1.1.1.267). Catalysed by 1-deoxy-D-xylulose-5-phosphate reductoisomerase: JN531_013555.
3) 2-C-Methyl-D-erythritol 4-phosphate <=> 4-(Cytidine 5'-diphospho)-2-C-methyl-D-erythritol. 2-C-Methyl-D-erythritol 4-phosphate + CTP <=> 4-(Cytidine 5'-diphospho)-2-C-methyl-D-erythritol + Diphosphate (R05633, EC 2.7.7.60). Catalysed by 2-C-methyl-D-erythritol 4-phosphate cytidylyltransferase: ispD (JN531_013640).
4) 4-(Cytidine 5'-diphospho)-2-C-methyl-D-erythritol <=> 2-Phospho-4-(cytidine 5'-diphospho)-2-C-methyl-D-erythritol. 4-(Cytidine 5'-diphospho)-2-C-methyl-D-erythritol + ATP <=> 2-Phospho-4-(cytidine 5'-diphospho)-2-C-methyl-D-erythritol + ADP (R05634, EC 2.7.1.148). Catalysed by 4-diphosphocytidyl-2-C-methyl-D-erythritol kinase: ispE (JN531_011380).
5) 2-Phospho-4-(cytidine 5'-diphospho)-2-C-methyl-D-erythritol <=> 2-C-Methyl-D-erythritol 2,4-cyclodiphosphate. 2-Phospho-4-(cytidine 5'-diphospho)-2-C-methyl-D-erythritol <=> 2-C-Methyl-D-erythritol 2,4-cyclodiphosphate + CMP (R05637, EC 4.6.1.12). Catalysed by 2-C-methyl-D-erythritol 2,4-cyclodiphosphate synthase: ispF (JN531_013645).
6) 2-C-Methyl-D-erythritol 2,4-cyclodiphosphate <=> 1-Hydroxy-2-methyl-2-butenyl 4-diphosphate. 2-C-Methyl-D-erythritol 2,4-cyclodiphosphate + 2 Reduced ferredoxin <=> 1-Hydroxy-2-methyl-2-butenyl 4-diphosphate + H2O + 2 Oxidized ferredoxin (R08689, EC 1.17.7.1). Catalysed by (E)-4-hydroxy-3-methylbut-2-enyl-diphosphate synthase: ispG (JN531_000955). Alternatively: 1-Hydroxy-2-methyl-2-butenyl 4-diphosphate + H2O + Oxidized flavodoxin <=> 2-C-Methyl-D-erythritol 2,4-cyclodiphosphate + Reduced flavodoxin (R10859, EC 1.17.7.3). Catalysed by (E)-4-hydroxy-3-methylbut-2-enyl-diphosphate synthase: ispG.
7) 1-Hydroxy-2-methyl-2-butenyl 4-diphosphate <=> Isopentenyl diphosphate. 1-Hydroxy-2-methyl-2-butenyl 4-diphosphate + 2 Reduced ferredoxin + 2 H+ <=> Isopentenyl diphosphate + 2 Oxidized ferredoxin + H2O (R05884, EC 1.17.7.4). Catalysed by 4-hydroxy-3-methylbut-2-en-1-yl diphosphate reductase: ispH (JN531_000700).
8) Isopentenyl diphosphate <=> Dimethylallyl diphosphate. Reaction R01123. No gene is listed for this step.

[Lysine biosynthesis, DAP aminotransferase pathway, aspartate => lysine (module M00527, partly present)]
1) L-Aspartate <=> 4-Phospho-L-aspartate. Reaction R00480 (JN531_009925), as in step 1 of module M00018.
2) 4-Phospho-L-aspartate <=> L-Aspartate 4-semialdehyde. Reaction R02291 (JN531_014895, asd), as in step 2 of module M00018.
3) L-Aspartate 4-semialdehyde <=> (2S,4S)-4-Hydroxy-2,3,4,5-tetrahydrodipicolinate. L-Aspartate 4-semialdehyde + Pyruvate <=> (2S,4S)-4-Hydroxy-2,3,4,5-tetrahydrodipicolinate + H2O (R10147, EC 4.3.3.7). Catalysed by 4-hydroxy-tetrahydrodipicolinate synthase: dapA (JN531_016410).
4) (2S,4S)-4-Hydroxy-2,3,4,5-tetrahydrodipicolinate <=> 2,3,4,5-Tetrahydrodipicolinate. 2,3,4,5-Tetrahydrodipicolinate + NAD+ + H2O <=> (2S,4S)-4-Hydroxy-2,3,4,5-tetrahydrodipicolinate + NADH + H+ (R04198, EC 1.17.1.8). Catalysed by 4-hydroxy-tetrahydrodipicolinate reductase: dapB (JN531_011985). Alternatively: 2,3,4,5-Tetrahydrodipicolinate + NADP+ + H2O <=> (2S,4S)-4-Hydroxy-2,3,4,5-tetrahydrodipicolinate + NADPH + H+ (R04199, EC 1.17.1.8). Catalysed by 4-hydroxy-tetrahydrodipicolinate reductase: dapB.
5) 2,3,4,5-Tetrahydrodipicolinate <=> LL-2,6-Diaminoheptanedioate. Reaction R07613. No gene is listed for this step.
6) LL-2,6-Diaminoheptanedioate <=> meso-2,6-Diaminoheptanedioate (R02735, EC 5.1.1.7). Catalysed by diaminopimelate epimerase: dapF (JN531_008670).
7) meso-2,6-Diaminoheptanedioate <=> L-Lysine. meso-2,6-Diaminoheptanedioate <=> L-Lysine + CO2 (R00451, EC 4.1.1.20). Catalysed by diaminopimelate decarboxylase: lysA (JN531_008455).

[Ubiquinone biosynthesis, prokaryotes, chorismate (+ polyprenyl-PP) => ubiquinol (module M00117, partly present)]
1) Chorismate <=> 4-Hydroxybenzoate. 4-Hydroxybenzoate + Pyruvate <=> Chorismate (R01302, EC 4.1.3.40). Catalysed by chorismate lyase / 3-hydroxybenzoate synthase: JN531_006375.
2) 4-Hydroxybenzoate + all-trans-Polyprenyl diphosphate <=> 4-Hydroxy-3-polyprenylbenzoate. all-trans-Polyprenyl diphosphate + 4-Hydroxybenzoate <=> 4-Hydroxy-3-polyprenylbenzoate + Diphosphate (R05000, EC 2.5.1.39). Catalysed by 4-hydroxybenzoate polyprenyltransferase: ubiA (JN531_002500).
3) 4-Hydroxy-3-polyprenylbenzoate <=> 2-Polyprenylphenol. Reaction R04985. No gene is listed for this step.
4) 2-Polyprenylphenol <=> 2-Polyprenyl-6-hydroxyphenol. Reaction R08768. No gene is listed for this step.
5) 2-Polyprenyl-6-hydroxyphenol <=> 2-Polyprenyl-6-methoxyphenol. 2-Polyprenyl-6-hydroxyphenol + S-Adenosyl-L-methionine <=> 2-Polyprenyl-6-methoxyphenol + S-Adenosyl-L-homocysteine (R08769, EC 2.1.1.222). Catalysed by 2-polyprenyl-6-hydroxyphenyl methylase / 3-demethylubiquinone-9 3-methyltransferase: ubiG (JN531_015325).
6) 2-Polyprenyl-6-methoxyphenol <=> 2-Methoxy-6-all-trans-polyprenyl-1,4-benzoquinol. 2-Polyprenyl-6-methoxyphenol + Oxygen <=> 2-Methoxy-6-all-trans-polyprenyl-1,4-benzoquinol + H2O (R12658, EC 1.14.13.-). Catalysed by 2-octaprenyl-6-methoxyphenol hydroxylase: ubiH (JN531_010690).
7) 2-Methoxy-6-all-trans-polyprenyl-1,4-benzoquinol <=> 5-Methoxy-2-methyl-3-(all-trans-polyprenyl)benzene-1,4-diol. S-Adenosyl-L-methionine + 2-Methoxy-6-all-trans-polyprenyl-1,4-benzoquinol <=> S-Adenosyl-L-homocysteine + 5-Methoxy-2-methyl-3-(all-trans-polyprenyl)benzene-1,4-diol (R09737, EC 2.1.1.201). Catalysed by demethylmenaquinone methyltransferase / 2-methoxy-6-polyprenyl-1,4-benzoquinol methylase: ubiE (JN531_008700).
8) 5-Methoxy-2-methyl-3-(all-trans-polyprenyl)benzene-1,4-diol <=> 3-Demethylubiquinol. 5-Methoxy-2-methyl-3-(all-trans-polyprenyl)benzene-1,4-diol + Reduced acceptor + Oxygen <=> 3-Demethylubiquinol + Acceptor + H2O (R12067, EC 1.14.99.60). Catalysed by 3-demethoxyubiquinol 3-hydroxylase: JN531_010695; 3-demethoxyubiquinol 3-hydroxylase: coq7 (JN531_003615).
9) 3-Demethylubiquinol <=> Ubiquinol. S-Adenosyl-L-methionine + 3-Demethylubiquinol <=> S-Adenosyl-L-homocysteine + Ubiquinol (R12657, EC 2.1.1.64). Catalysed by 2-polyprenyl-6-hydroxyphenyl methylase / 3-demethylubiquinone-9 3-methyltransferase: ubiG.

[Ornithine-ammonia cycle (module M00978, partly present)]
1) Ammonia <=> L-Glutamine. ATP + L-Glutamate + Ammonia <=> ADP + Orthophosphate + L-Glutamine (R00253, EC 6.3.1.2). Catalysed by glutamine synthetase: glnA (JN531_007370).
2) L-Glutamine <=> Carbamoyl phosphate. 2 ATP + L-Glutamine + HCO3- + H2O <=> 2 ADP + Orthophosphate + L-Glutamate + Carbamoyl phosphate (R00575, EC 6.3.5.5). Catalysed by carbamoyl-phosphate synthase large subunit: carB (JN531_011995); carbamoyl-phosphate synthase small subunit: carA (JN531_011990).
3) Carbamoyl phosphate <=> L-Citrulline. Carbamoyl phosphate + L-Ornithine <=> Orthophosphate + L-Citrulline (R01398, EC 2.1.3.3). Catalysed by ornithine carbamoyltransferase: argF (JN531_013850).
4) L-Citrulline <=> N-(L-Arginino)succinate. ATP + L-Citrulline + L-Aspartate <=> AMP + Diphosphate + N-(L-Arginino)succinate (R01954, EC 6.3.4.5). Catalysed by argininosuccinate synthase: JN531_009625.
5) N-(L-Arginino)succinate <=> L-Arginine. N-(L-Arginino)succinate <=> Fumarate + L-Arginine (R01086, EC 4.3.2.1). Catalysed by argininosuccinate lyase: argH (JN531_008530).
6) L-Arginine <=> CO2 + Ammonia. Reaction R13308. No gene is listed for this step.

[C10-C20 isoprenoid biosynthesis, bacteria (module M00364, partly present)]
1) Dimethylallyl diphosphate + Isopentenyl diphosphate <=> Geranyl diphosphate. Dimethylallyl diphosphate + Isopentenyl diphosphate <=> Diphosphate + Geranyl diphosphate (R01658, EC 2.5.1.1). Catalysed by farnesyl diphosphate synthase: JN531_016495.
2) Geranyl diphosphate + Isopentenyl diphosphate <=> trans,trans-Farnesyl diphosphate. Geranyl diphosphate + Isopentenyl diphosphate <=> Diphosphate + trans,trans-Farnesyl diphosphate (R02003, EC 2.5.1.10). Catalysed by farnesyl diphosphate synthase: JN531_016495.
3) trans,trans-Farnesyl diphosphate + Isopentenyl diphosphate <=> Geranylgeranyl diphosphate. Reaction R02061. No gene is listed for this step.

[Further reactions]
* 3-Oxo-OPC8-CoA <=> OPC6-CoA. OPC6-CoA + Acetyl-CoA <=> CoA + 3-Oxo-OPC8-CoA (R07891, EC 2.3.1.16). Catalysed by acetyl-CoA acyltransferase: fadA (JN531_013345).
* 3-Oxo-OPC6-CoA <=> OPC4-CoA. OPC4-CoA + Acetyl-CoA <=> CoA + 3-Oxo-OPC6-CoA (R07895, EC 2.3.1.16). Catalysed by acetyl-CoA acyltransferase: fadA.
* 3-Oxo-OPC4-CoA <=> (+)-7-Isojasmonic acid CoA. (+)-7-Isojasmonic acid CoA + Acetyl-CoA <=> CoA + 3-Oxo-OPC4-CoA (R07899, EC 2.3.1.16). Catalysed by acetyl-CoA acyltransferase: fadA.
* Acetyl-CoA <=> Acetoacetyl-CoA. 2 Acetyl-CoA <=> CoA + Acetoacetyl-CoA (R00238, EC 2.3.1.16, 2.3.1.9). Catalysed by acetyl-CoA C-acetyltransferase: JN531_000820, JN531_005380, JN531_005410, JN531_006675, JN531_009895, JN531_010870, JN531_013200; acetyl-CoA acyltransferase: fadA.
* (S)-3-Hydroxy-3-methylglutaryl-CoA <=> (R)-Mevalonate. (R)-Mevalonate + CoA + 2 NADP+ <=> (S)-3-Hydroxy-3-methylglutaryl-CoA + 2 NADPH + 2 H+ (R02082, EC 1.1.1.34). Catalysed by hydroxymethylglutaryl-CoA reductase (NADPH): JN531_005955.
* (5S,6S)-6-Amino-5-hydroxycyclohexa-1,3-diene-1-carboxylate <=> (1R,6S)-6-Amino-5-oxocyclohex-2-ene-1-carboxylate (R09707, EC 5.3.3.17). Catalysed by trans-2,3-dihydro-3-hydroxyanthranilate isomerase: JN531_016260.
* 1,4-Dihydroxy-2-naphthoyl-CoA <=> 1,4-Dihydroxy-2-naphthoate. 1,4-Dihydroxy-2-naphthoyl-CoA + H2O <=> 1,4-Dihydroxy-2-naphthoate + CoA (R07262, EC 3.1.2.28). Catalysed by 1,4-dihydroxy-2-naphthoyl-CoA hydrolase: JN531_001560.
* 2-Phosphoglycolate <=> Glycolate. 2-Phosphoglycolate + H2O <=> Glycolate + Orthophosphate (R01334, EC 3.1.3.18). Catalysed by phosphoglycolate phosphatase: JN531_001685.
* Glycolate + Oxygen <=> Glyoxylate + Hydrogen peroxide (R00475, EC 1.1.3.15). Catalysed by glycolate dehydrogenase iron-sulfur subunit: JN531_000145.
* Glyoxylate + L-Glutamate <=> 2-Oxoglutarate + Glycine. Glycine + 2-Oxoglutarate <=> Glyoxylate + L-Glutamate (R00372, EC 2.6.1.44). Catalysed by alanine-glyoxylate transaminase / serine-glyoxylate transaminase / serine-pyruvate transaminase: JN531_015320.
* Glycine <=> L-Serine. 5,10-Methylenetetrahydrofolate + Glycine + H2O <=> Tetrahydrofolate + L-Serine (R00945, EC 2.1.2.1). Catalysed by glycine hydroxymethyltransferase: JN531_013910.
* L-Serine + Glyoxylate <=> Hydroxypyruvate + Glycine (R00588, EC 2.6.1.45). Catalysed by alanine-glyoxylate transaminase / serine-glyoxylate transaminase / serine-pyruvate transaminase: JN531_015320.
* Glycine <=> Ammonia. Glycine + Tetrahydrofolate + NAD+ <=> 5,10-Methylenetetrahydrofolate + Ammonia + CO2 + NADH + H+ (R01221, EC 1.4.1.27). Catalysed by glycine cleavage system P protein (glycine dehydrogenase) subunit 1: gcvPA (JN531_010080); glycine cleavage system P protein (glycine dehydrogenase) subunit 2: gcvPB (JN531_010090); dihydrolipoyl dehydrogenase: lpdA (JN531_015460); glycine cleavage system T protein (aminomethyltransferase): gcvT (JN531_010070); glycine cleavage system H protein: gcvH (JN531_010075).
* Demethylmenaquinol <=> Menaquinol. Demethylmenaquinol + S-Adenosyl-L-methionine <=> Menaquinol + S-Adenosyl-L-homocysteine (R09736, EC 2.1.1.163). Catalysed by demethylmenaquinone methyltransferase / 2-methoxy-6-polyprenyl-1,4-benzoquinol methylase: ubiE.
* Anthraniloyl-CoA <=> 2-Methylquinolin-4-ol. Anthraniloyl-CoA + 2 Malonyl-CoA <=> 2-Methylquinolin-4-ol + 3 CO2 + 3 CoA (R12049, EC 2.3.1.-). Catalysed by acyl carrier protein: acpP (JN531_014255), JN531_014960.
* Indoleglycerol phosphate <=> Indole. Indoleglycerol phosphate <=> Indole + D-Glyceraldehyde 3-phosphate (R02340, EC 4.2.1.20). Catalysed by tryptophan synthase alpha chain: trpA; tryptophan synthase beta chain: trpB.
* L-Methionine <=> S-Adenosyl-L-methionine. Orthophosphate + Diphosphate + S-Adenosyl-L-methionine <=> ATP + L-Methionine + H2O (R00177, EC 2.5.1.6). Catalysed by S-adenosylmethionine synthetase: metK (JN531_009050).
* L-Serine <=> O-Acetyl-L-serine. L-Serine + Acetyl-CoA <=> O-Acetyl-L-serine + CoA (R00586, EC 2.3.1.30). Catalysed by serine O-acetyltransferase: cysE (JN531_001000).
* Chorismate <=> Prephenate (R01715, EC 5.4.99.5). Catalysed by chorismate mutase / prephenate dehydratase: pheA (JN531_015275).
* Prephenate <=> Phenylpyruvate. Prephenate <=> Phenylpyruvate + H2O + CO2 (R01373, EC 4.2.1.51). Catalysed by chorismate mutase / prephenate dehydratase: pheA.
* Phenylpyruvate <=> L-Phenylalanine. L-Phenylalanine + 2-Oxoglutarate <=> Phenylpyruvate + L-Glutamate (R00694, EC 2.6.1.1, 2.6.1.9). Catalysed by aspartate aminotransferase: JN531_001770; histidinol-phosphate aminotransferase: hisC.
* L-Arogenate <=> L-Phenylalanine. L-Arogenate <=> L-Phenylalanine + H2O + CO2 (R00691, EC 4.2.1.51). Catalysed by chorismate mutase / prephenate dehydratase: pheA.
